KBase model GCF_000400935.1: Vitamin B6 metabolism
Organism: Spiroplasma chrysopicola DF-1
3 reactions and 1 gene.
The model file names no subsystems; reactions are grouped by the subsystem or pathway that their identifiers have in BiGG, VMH, KEGG or MetaCyc, so a group may be only a fragment of its pathway.

1. D-erythrose 4-phosphate:NAD+ oxidoreductase, EC 1.2.1.72
   H2O + NAD + D-Erythrose4-phosphate → NADH + 2 H+ + 4-Phosphoerythronate  (cytosol)
   Genes: SCHRY_RS00720

2. pyridoxamine:2-oxoglutarate aminotransferase, EC 2.6.1.54
   2-Oxoglutarate + PM → D-Glutamate + Pyridoxal  (cytosol)

3. Pyridoxal 5-phosphate synthase
   L-Glutamine + Glyceraldehyde3-phosphate + D-Ribulose5-phosphate → 3 H2O + Phosphate + Pyridoxal phosphate + L-Glutamate + H+  (cytosol)